De Novo Triacylglycerol Biosynthesis TG(18:1(11Z)/20:4(5Z,8Z,11Z,14Z)/22:5(7Z,10Z,13Z,16Z,19Z)) (SMP0021973, PW022848)

Organism: Homo sapiens
Category: Metabolic

Summary:
A triglyceride (TG, triacylglycerol, TAG, or triacylglyceride) is an ester derived from glycerol and three fatty acids. Triglycerides are the main constituents of body fat in humans and other animals, as well as vegetable fat. They are also present in the blood to enable the bidirectional transference of adipose fat and blood glucose from the liver, and are a major component of human skin oils. (Wikipedia) De novo biosynthesis of triglycerides is also known as the phosphatidic acid pathway, and it is mainly associated with the liver and adipose tissue. All membrane-localized enzymes are coloured dark green in the image. First, dihydroxyacetone phosphate (or glycerone phosphate) from glycolysis is used by the cytosolic enzyme glycerol-3-phosphate dehydrogenase [NAD(+)] to synthesize sn-glycerol 3-phosphate. Second, the mitochondrial outer membrane enzyme glycerol-3-phosphate acyltransferase esterifies an acyl-group to the sn-1 position of sn-glycerol 3-phosphate to form 1-acyl-sn-glycerol 3-phosphate (lysophosphatidic acid or LPA). The next three steps are localized to the endoplasmic reticulum membrane. The enzyme 1-acyl-sn-glycerol-3-phosphate acyltransferase converts LPA into phosphatidic acid (1,2-diacyl-sn-glycerol 3-phosphate) by esterifying an acyl-group to the sn-2 position of the glycerol backbone. Next, magnesium-dependent phosphatidate phosphatase catalyzes the conversion of phosphatidic acid into diacylglycerol. Last, the enzyme diacylglycerol O-acyltransferase synthesizes triacylglycerol from diacylglycerol and a fatty acyl-CoA.

Reactions and transport:
1. NADH + Dihydroxyacetone phosphate + Hydrogen Ion => NAD + Glycerol 3-phosphate; catalyst: Glycerol-3-phosphate dehydrogenase [NAD(+)], cytoplasmic (GPD1)
2. Glycerol 3-phosphate + cis-Vaccenoyl-CoA => Coenzyme A + LPA(18:1(11Z)/0:0); catalyst: Glycerol-3-phosphate acyltransferase 1, mitochondrial (GPAM)
3. Arachidonyl-CoA + LPA(18:1(11Z)/0:0) => Coenzyme A + PA(18:1(11Z)/20:4(5Z,8Z,11Z,14Z)); catalyst: 1-acyl-sn-glycerol-3-phosphate acyltransferase alpha (AGPAT1)
4. Water + PA(18:1(11Z)/20:4(5Z,8Z,11Z,14Z)) => DG(18:1(11Z)/20:4(5Z,8Z,11Z,14Z)/0:0) + Phosphate; catalyst: Phosphatidate phosphatase LPIN1 (LPIN1)
5. Clupanodonoyl-CoA + DG(18:1(11Z)/20:4(5Z,8Z,11Z,14Z)/0:0) => Coenzyme A + TG(18:1(11Z)/20:4(5Z,8Z,11Z,14Z)/22:5(7Z,10Z,13Z,16Z,19Z)); catalyst: Diacylglycerol O-acyltransferase 1 (DGAT1)

Linked pathways:
Glycolysis via Dihydroxyacetone phosphate

Proteins:
Glycerol-3-phosphate acyltransferase 1, mitochondrial (GPAM, Q9HCL2); Glycerol-3-phosphate dehydrogenase [NAD(+)], cytoplasmic (GPD1, P21695); 1-acyl-sn-glycerol-3-phosphate acyltransferase alpha (AGPAT1, Q99943); Diacylglycerol O-acyltransferase 1 (DGAT1, O75907); Phosphatidate phosphatase LPIN1 (LPIN1, Q14693)

Metabolites:
Arachidonyl-CoA; Clupanodonoyl-CoA; Coenzyme A; DG(18:1(11Z)/20:4(5Z,8Z,11Z,14Z)/0:0); Dihydroxyacetone phosphate; Glycerol 3-phosphate; Hydrogen Ion; LPA(18:1(11Z)/0:0); NAD; NADH; PA(18:1(11Z)/20:4(5Z,8Z,11Z,14Z)); Phosphate; TG(18:1(11Z)/20:4(5Z,8Z,11Z,14Z)/22:5(7Z,10Z,13Z,16Z,19Z)); Water; cis-Vaccenoyl-CoA

References:
PMID 18238778, PMID 21873652, PMID 16214399, PMID 8944226, PMID 24549054, PMID 7772607, PMID 14702039, PMID 17974005